Pathway: Ascorbate and aldarate metabolism - Bifidobacterium longum DJO10A
KEGG pathway blj00053
Organism: Bifidobacterium longum DJO10A (Prokaryotes > Bacteria > Actinomycetota > Bifidobacterium)
Derived from the reference map by orthology, which does not show that the pathway is active here.
Class: Metabolism > Carbohydrate metabolism

[Reactions]
  L-Ribulose 5-phosphate <=> D-Xylulose 5-phosphate (R05850, EC 5.1.3.4). Catalysed by L-ribulose-5-phosphate 4-epimerase: araD (BLD_1019).
  D-Glucuronolactone <=> D-Glucarate. D-Glucuronolactone + NAD+ + 2 H2O <=> D-Glucarate + NADH + H+ (R02957, EC 1.2.1.3). Catalysed by aldehyde dehydrogenase (NAD+): putA1 (BLD_0881).
  2,5-Dioxopentanoate <=> 2-Oxoglutarate. 2,5-Dioxopentanoate + NADP+ + H2O <=> 2-Oxoglutarate + NADPH + H+ (R00264, EC 1.2.1.3). Catalysed by aldehyde dehydrogenase (NAD+): putA1.
